2-Oxocarboxylic acid metabolism - Burkholderia plantarii ATCC 43733
KEGG pathway bpla01210
Organism: Burkholderia plantarii ATCC 43733 (Prokaryotes > Bacteria > Betaproteobacteria > Burkholderia)
Projected from a reference pathway through KEGG orthologs, so not all of it need apply to this organism.
Class: Pathway map

[Valine/isoleucine biosynthesis, pyruvate => valine / 2-oxobutanoate => isoleucine (module M00019, complete in this genome)]
(1) Pyruvate => (S)-2-Acetolactate. (S)-2-Acetolactate + CO2 <=> 2 Pyruvate (R00226, EC 2.2.1.6). Catalysed by acetolactate synthase I/II/III large subunit: bpln_1g00940, bpln_1g18330, bpln_1g27180, bpln_2g01260, bpln_2g23010; acetolactate synthase I/III small subunit: bpln_1g27170.
(2) (S)-2-Acetolactate <=> 3-Hydroxy-3-methyl-2-oxobutanoic acid (R05071, EC 1.1.1.86). Catalysed by ketol-acid reductoisomerase: bpln_1g27160.
(3) 3-Hydroxy-3-methyl-2-oxobutanoic acid => (R)-2,3-Dihydroxy-3-methylbutanoate. (R)-2,3-Dihydroxy-3-methylbutanoate + NADP+ <=> 3-Hydroxy-3-methyl-2-oxobutanoic acid + NADPH + H+ (R04440, EC 1.1.1.86). Catalysed by ketol-acid reductoisomerase: bpln_1g27160.
Alternative to steps 2-3: (S)-2-Acetolactate => (R)-2,3-Dihydroxy-3-methylbutanoate. (R)-2,3-Dihydroxy-3-methylbutanoate + NADP+ <=> (S)-2-Acetolactate + NADPH + H+ (R04439, EC 1.1.1.86). Catalysed by ketol-acid reductoisomerase: bpln_1g27160.
(4) (R)-2,3-Dihydroxy-3-methylbutanoate => 3-Methyl-2-oxobutanoic acid. (R)-2,3-Dihydroxy-3-methylbutanoate <=> 3-Methyl-2-oxobutanoic acid + H2O (R04441, EC 4.2.1.9). Catalysed by dihydroxy-acid dehydratase: bpln_1g22450, bpln_1g28830.
(5) 3-Methyl-2-oxobutanoic acid <=> L-Valine. L-Valine + 2-Oxoglutarate <=> 3-Methyl-2-oxobutanoic acid + L-Glutamate (R01214, EC 2.6.1.42). Catalysed by branched-chain amino acid aminotransferase: bpln_1g15530, bpln_2g02920, bpln_2g04270, bpln_2g08420.
(6) New starting compound: 2-Oxobutanoate => (S)-2-Aceto-2-hydroxybutanoate. Pyruvate + 2-Oxobutanoate <=> (S)-2-Aceto-2-hydroxybutanoate + CO2 (R08648, EC 2.2.1.6). Catalysed by acetolactate synthase I/II/III large subunit: bpln_1g00940, bpln_1g18330, bpln_1g27180, bpln_2g01260, bpln_2g23010; acetolactate synthase I/III small subunit: bpln_1g27170.
(7) (S)-2-Aceto-2-hydroxybutanoate <=> (R)-3-Hydroxy-3-methyl-2-oxopentanoate (R05069, EC 1.1.1.86). Catalysed by ketol-acid reductoisomerase: bpln_1g27160.
(8) (R)-3-Hydroxy-3-methyl-2-oxopentanoate => (R)-2,3-Dihydroxy-3-methylpentanoate. (R)-2,3-Dihydroxy-3-methylpentanoate + NADP+ <=> (R)-3-Hydroxy-3-methyl-2-oxopentanoate + NADPH + H+ (R05068, EC 1.1.1.86). Catalysed by ketol-acid reductoisomerase: bpln_1g27160.
(9) (R)-2,3-Dihydroxy-3-methylpentanoate => (S)-3-Methyl-2-oxopentanoic acid. (R)-2,3-Dihydroxy-3-methylpentanoate <=> (S)-3-Methyl-2-oxopentanoic acid + H2O (R05070, EC 4.2.1.9). Catalysed by dihydroxy-acid dehydratase: bpln_1g22450, bpln_1g28830.
(10) (S)-3-Methyl-2-oxopentanoic acid <=> L-Isoleucine. L-Isoleucine + 2-Oxoglutarate <=> (S)-3-Methyl-2-oxopentanoic acid + L-Glutamate (R02199, EC 2.6.1.42). Catalysed by branched-chain amino acid aminotransferase: bpln_1g15530, bpln_2g02920, bpln_2g04270, bpln_2g08420.

[Citrate cycle, first carbon oxidation, oxaloacetate => 2-oxoglutarate (module M00010, complete in this genome)]
(1) Oxaloacetate + Acetyl-CoA => Citrate. Citrate + CoA <=> Acetyl-CoA + H2O + Oxaloacetate (R00351, EC 2.3.3.1, 2.3.3.5). Catalysed by citrate synthase: bpln_1g11210, bpln_1g29460, bpln_2g18920; 2-methylcitrate synthase: bpln_2g28580.
(2) Citrate => Isocitrate. Citrate <=> cis-Aconitate + H2O (R01325, EC 4.2.1.3). Catalysed by aconitate hydratase: bpln_2g19030, bpln_2g24750; aconitate hydratase 2 / 2-methylisocitrate dehydratase: bpln_2g10230. Then: Isocitrate <=> cis-Aconitate + H2O (R01900, EC 4.2.1.3). Catalysed by aconitate hydratase: bpln_2g19030, bpln_2g24750; aconitate hydratase 2 / 2-methylisocitrate dehydratase: bpln_2g10230. Alternatively: Citrate <=> Isocitrate (R01324, EC 4.2.1.3). Catalysed by aconitate hydratase: bpln_2g19030, bpln_2g24750; aconitate hydratase 2 / 2-methylisocitrate dehydratase: bpln_2g10230.
(3) Isocitrate => 2-Oxoglutarate. Isocitrate + NADP+ <=> Oxalosuccinate + NADPH + H+ (R01899, EC 1.1.1.42). Catalysed by isocitrate dehydrogenase: bpln_1g29350, bpln_1g29360. Then: Oxalosuccinate <=> 2-Oxoglutarate + CO2 (R00268, EC 1.1.1.42). Catalysed by isocitrate dehydrogenase: bpln_1g29350, bpln_1g29360. Alternatively: Isocitrate + NADP+ <=> 2-Oxoglutarate + CO2 + NADPH + H+ (R00267, EC 1.1.1.42). Catalysed by isocitrate dehydrogenase: bpln_1g29350, bpln_1g29360.

[Ornithine biosynthesis, glutamate => ornithine (module M00028, complete in this genome)]
(1) L-Glutamate => N-Acetyl-L-glutamate. Acetyl-CoA + L-Glutamate <=> CoA + N-Acetyl-L-glutamate (R00259, EC 2.3.1.1). Catalysed by glutamate N-acetyltransferase / amino-acid N-acetyltransferase: bpln_1g04440, bpln_2g27620; amino-acid N-acetyltransferase: bpln_1g25990.
(2) N-Acetyl-L-glutamate => N-Acetyl-L-glutamate 5-phosphate. ATP + N-Acetyl-L-glutamate <=> ADP + N-Acetyl-L-glutamate 5-phosphate (R02649, EC 2.7.2.8). Catalysed by acetylglutamate kinase: bpln_1g34630.
(3) N-Acetyl-L-glutamate 5-phosphate => N-Acetyl-L-glutamate 5-semialdehyde. N-Acetyl-L-glutamate 5-semialdehyde + Orthophosphate + NADP+ <=> N-Acetyl-L-glutamate 5-phosphate + NADPH + H+ (R03443, EC 1.2.1.38). Catalysed by N-acetyl-gamma-glutamyl-phosphate reductase: bpln_1g02140, bpln_2g10760.
(4) N-Acetyl-L-glutamate 5-semialdehyde => N-Acetylornithine. N-Acetylornithine + 2-Oxoglutarate <=> N-Acetyl-L-glutamate 5-semialdehyde + L-Glutamate (R02283, EC 2.6.1.11). Catalysed by acetylornithine/N-succinyldiaminopimelate aminotransferase: bpln_1g29020.
(5) N-Acetylornithine => L-Ornithine. N-Acetylornithine + H2O <=> Acetate + L-Ornithine (R00669, EC 3.5.1.16). Catalysed by acetylornithine deacetylase: bpln_1g22970, bpln_2g24900, bpln_2g26090. Alternatively: N-Acetylornithine + L-Glutamate <=> L-Ornithine + N-Acetyl-L-glutamate (R02282, EC 2.3.1.35). Catalysed by glutamate N-acetyltransferase / amino-acid N-acetyltransferase: bpln_1g04440, bpln_2g27620.

[Leucine biosynthesis, 2-oxoisovalerate => 2-oxoisocaproate (module M00432, complete in this genome)]
(1) 3-Methyl-2-oxobutanoic acid + Acetyl-CoA => alpha-Isopropylmalate. alpha-Isopropylmalate + CoA <=> Acetyl-CoA + 3-Methyl-2-oxobutanoic acid + H2O (R01213, EC 2.3.3.13). Catalysed by 2-isopropylmalate synthase: bpln_1g27130, bpln_1g32130, bpln_2g00940, bpln_2g17190.
(2) alpha-Isopropylmalate => (2R,3S)-3-Isopropylmalate. alpha-Isopropylmalate <=> 2-Isopropylmaleate + H2O (R03968, EC 4.2.1.33). Catalysed by 3-isopropylmalate/(R)-2-methylmalate dehydratase large subunit: bpln_1g04010, bpln_1g04090, bpln_2g17830, bpln_2g18870; 3-isopropylmalate/(R)-2-methylmalate dehydratase small subunit: bpln_1g04100, bpln_2g17820, bpln_2g18850. Then: (2R,3S)-3-Isopropylmalate <=> 2-Isopropylmaleate + H2O (R04001, EC 4.2.1.33). Catalysed by 3-isopropylmalate/(R)-2-methylmalate dehydratase large subunit: bpln_1g04010, bpln_1g04090, bpln_2g17830, bpln_2g18870; 3-isopropylmalate/(R)-2-methylmalate dehydratase small subunit: bpln_1g04100, bpln_2g17820, bpln_2g18850.
(3) (2R,3S)-3-Isopropylmalate => 4-Methyl-2-oxopentanoate. (2R,3S)-3-Isopropylmalate + NAD+ <=> (2S)-2-Isopropyl-3-oxosuccinate + NADH + H+ (R04426, EC 1.1.1.85). Catalysed by 3-isopropylmalate dehydrogenase: bpln_2g18840. Then: 4-Methyl-2-oxopentanoate + CO2 <=> (2S)-2-Isopropyl-3-oxosuccinate (R01652). Non-enzymatic.

[Ectoine biosynthesis, aspartate => ectoine (module M00033, partly present)]
(1) L-Aspartate => 4-Phospho-L-aspartate. ATP + L-Aspartate <=> ADP + 4-Phospho-L-aspartate (R00480, EC 2.7.2.4). Catalysed by aspartate kinase: bpln_1g24880.
(2) 4-Phospho-L-aspartate => L-Aspartate 4-semialdehyde. L-Aspartate 4-semialdehyde + Orthophosphate + NADP+ <=> 4-Phospho-L-aspartate + NADPH + H+ (R02291, EC 1.2.1.11). Catalysed by aspartate-semialdehyde dehydrogenase: bpln_2g18830.
(3) L-Aspartate 4-semialdehyde => L-2,4-Diaminobutanoate. L-Glutamate + L-Aspartate 4-semialdehyde <=> 2-Oxoglutarate + L-2,4-Diaminobutanoate (R06977, EC 2.6.1.76). Catalysed by diaminobutyrate-2-oxoglutarate transaminase: bpln_2g27190.
(4) L-2,4-Diaminobutanoate => N(gamma)-Acetyldiaminobutyrate. Reaction R06978. No gene is listed for this step.
(5) N(gamma)-Acetyldiaminobutyrate => Ectoine. Reaction R06979. No gene is listed for this step.

[Isoleucine biosynthesis, pyruvate => 2-oxobutanoate (module M00535, partly present)]
(1) Pyruvate => (R)-2-Methylmalate. Reaction R07399. No gene is listed for this step.
(2) (R)-2-Methylmalate => 2-Methylmaleate. (R)-2-Methylmalate <=> 2-Methylmaleate + H2O (R03896, EC 4.2.1.35). Catalysed by 3-isopropylmalate/(R)-2-methylmalate dehydratase large subunit: bpln_1g04010, bpln_1g04090, bpln_2g17830, bpln_2g18870; 3-isopropylmalate/(R)-2-methylmalate dehydratase small subunit: bpln_1g04100, bpln_2g17820, bpln_2g18850.
(3) 2-Methylmaleate => D-erythro-3-Methylmalate. 2-Methylmaleate + H2O <=> D-erythro-3-Methylmalate (R03898, EC 4.2.1.35). Catalysed by 3-isopropylmalate/(R)-2-methylmalate dehydratase large subunit: bpln_1g04010, bpln_1g04090, bpln_2g17830, bpln_2g18870; 3-isopropylmalate/(R)-2-methylmalate dehydratase small subunit: bpln_1g04100, bpln_2g17820, bpln_2g18850.
(4) D-erythro-3-Methylmalate => 2-Oxobutanoate. 2-Oxobutanoate + CO2 + NADH + H+ <=> D-erythro-3-Methylmalate + NAD+ (R00994, EC 1.1.1.85). Catalysed by 3-isopropylmalate dehydrogenase: bpln_2g18840.

[Further reactions]
2-Oxoglutarate <=> L-Glutamate. L-Alanine + 2-Oxoglutarate <=> Pyruvate + L-Glutamate (R00258, EC 2.6.1.2). Catalysed by alanine-synthesizing transaminase: bpln_1g21930.
2-Oxoglutarate => Succinyl-CoA. 2-Oxoglutarate + CoA + NAD+ <=> Succinyl-CoA + CO2 + NADH + H+ (R08549, EC 1.2.1.105). Catalysed by 2-oxoglutarate dehydrogenase E1 component: bpln_1g15880, bpln_2g27820; dihydrolipoyl dehydrogenase: bpln_1g15900, bpln_1g25660, bpln_2g02850; 2-oxoglutarate dehydrogenase E2 component (dihydrolipoamide succinyltransferase): bpln_1g15890.
2-Oxoadipate => Glutaryl-CoA. 2-Oxoadipate + CoA + NAD+ <=> Glutaryl-CoA + CO2 + NADH + H+ (R01933, EC 1.2.1.-). Catalysed by dihydrolipoyl dehydrogenase: bpln_1g15900, bpln_1g25660, bpln_2g02850; 2-oxoglutarate dehydrogenase E2 component (dihydrolipoamide succinyltransferase): bpln_1g15890.
2-Oxoadipate <=> L-2-Aminoadipate. L-2-Aminoadipate + 2-Oxoglutarate <=> 2-Oxoadipate + L-Glutamate (R01939, EC 2.6.1.39). Catalysed by 2-aminoadipate transaminase: bpln_1g27980, bpln_2g25400.
Pyruvate => Acetyl-CoA. Pyruvate + CoA + NAD+ <=> Acetyl-CoA + CO2 + NADH + H+ (R00209, EC 1.2.1.104). Catalysed by pyruvate dehydrogenase E1 component: bpln_1g10480, bpln_1g25680, bpln_2g09020; dihydrolipoyl dehydrogenase: bpln_1g15900, bpln_1g25660, bpln_2g02850; pyruvate dehydrogenase E2 component (dihydrolipoyllysine-residue acetyltransferase): bpln_1g21770, bpln_1g25670.
3-Methyl-2-oxobutanoic acid => 2-Methylpropanoyl-CoA. 3-Methyl-2-oxobutanoic acid + CoA + NAD+ <=> 2-Methylpropanoyl-CoA + CO2 + NADH + H+ (R01210, EC 1.2.1.25). Catalysed by 2-oxoisovalerate dehydrogenase E1 component subunit alpha: bpln_2g02820; 2-oxoisovalerate dehydrogenase E1 component subunit beta: bpln_2g02830; dihydrolipoyl dehydrogenase: bpln_1g15900, bpln_1g25660, bpln_2g02850; 2-oxoisovalerate dehydrogenase E2 component (dihydrolipoyl transacylase): bpln_2g02840.
2-Oxobutanoate <=> (S)-2-Aminobutanoate. (S)-2-Aminobutanoate + 2-Oxoglutarate <=> 2-Oxobutanoate + L-Glutamate (R10991, EC 2.6.1.42). Catalysed by branched-chain amino acid aminotransferase: bpln_1g15530, bpln_2g02920, bpln_2g04270, bpln_2g08420.
(S)-3-Methyl-2-oxopentanoic acid => (S)-2-Methylbutanoyl-CoA. (S)-3-Methyl-2-oxopentanoic acid + CoA + NAD+ <=> (S)-2-Methylbutanoyl-CoA + CO2 + NADH + H+ (R03171, EC 1.2.1.25). Catalysed by 2-oxoisovalerate dehydrogenase E1 component subunit alpha: bpln_2g02820; 2-oxoisovalerate dehydrogenase E1 component subunit beta: bpln_2g02830; dihydrolipoyl dehydrogenase: bpln_1g15900, bpln_1g25660, bpln_2g02850; 2-oxoisovalerate dehydrogenase E2 component (dihydrolipoyl transacylase): bpln_2g02840.
alpha-Isopropylmalate => (2R,3S)-3-Isopropylmalate. (2R,3S)-3-Isopropylmalate <=> alpha-Isopropylmalate (R10170, EC 4.2.1.33). Catalysed by 3-isopropylmalate/(R)-2-methylmalate dehydratase large subunit: bpln_1g04010, bpln_1g04090, bpln_2g17830, bpln_2g18870; 3-isopropylmalate/(R)-2-methylmalate dehydratase small subunit: bpln_1g04100, bpln_2g17820, bpln_2g18850.
(2R,3S)-3-Isopropylmalate => 4-Methyl-2-oxopentanoate. (2R,3S)-3-Isopropylmalate + NAD+ <=> 4-Methyl-2-oxopentanoate + CO2 + NADH + H+ (R10052, EC 1.1.1.85). Catalysed by 3-isopropylmalate dehydrogenase: bpln_2g18840.
4-Methyl-2-oxopentanoate <=> L-Leucine. L-Leucine + 2-Oxoglutarate <=> 4-Methyl-2-oxopentanoate + L-Glutamate (R01090, EC 2.6.1.42). Catalysed by branched-chain amino acid aminotransferase: bpln_1g15530, bpln_2g02920, bpln_2g04270, bpln_2g08420.
4-Methyl-2-oxopentanoate => 3-Methylbutanoyl-CoA. 4-Methyl-2-oxopentanoate + CoA + NAD+ <=> 3-Methylbutanoyl-CoA + CO2 + NADH + H+ (R01651, EC 1.2.1.25). Catalysed by 2-oxoisovalerate dehydrogenase E1 component subunit alpha: bpln_2g02820; 2-oxoisovalerate dehydrogenase E1 component subunit beta: bpln_2g02830; dihydrolipoyl dehydrogenase: bpln_1g15900, bpln_1g25660, bpln_2g02850; 2-oxoisovalerate dehydrogenase E2 component (dihydrolipoyl transacylase): bpln_2g02840.
L-Alanine <=> Pyruvate. L-Alanine + Glyoxylate <=> Pyruvate + Glycine (R00369, EC 2.6.1.44, 2.6.1.-). Catalysed by alanine-glyoxylate transaminase / serine-glyoxylate transaminase / serine-pyruvate transaminase: bpln_1g12340; 2-aminoadipate transaminase: bpln_1g27980, bpln_2g25400.
2-(2'-Methylthio)ethylmalic acid <=> 3-(2'-Methylthio)ethylmalic acid (R08620, EC 4.2.1.170). Catalysed by 3-isopropylmalate/(R)-2-methylmalate dehydratase large subunit: bpln_1g04010, bpln_1g04090, bpln_2g17830, bpln_2g18870.
Links 2-Oxo-5-methylthiopentanoic acid and Homomethionine. 2-Oxo-5-methylthiopentanoic acid + L-Amino acid <=> Homomethionine + 2-Oxo acid (R08622, EC 2.6.1.-). Catalysed by branched-chain amino acid aminotransferase: bpln_1g15530, bpln_2g02920, bpln_2g04270, bpln_2g08420.
2-(3'-Methylthio)propylmalic acid <=> 3-(3'-Methylthio)propylmalic acid (R08624, EC 4.2.1.170). Catalysed by 3-isopropylmalate/(R)-2-methylmalate dehydratase large subunit: bpln_1g04010, bpln_1g04090, bpln_2g17830, bpln_2g18870.
Links 2-Oxo-6-methylthiohexanoic acid and Dihomomethionine. 2-Oxo-6-methylthiohexanoic acid + L-Amino acid <=> Dihomomethionine + 2-Oxo acid (R08626, EC 2.6.1.-). Catalysed by branched-chain amino acid aminotransferase: bpln_1g15530, bpln_2g02920, bpln_2g04270, bpln_2g08420.
2-(4'-Methylthio)butylmalic acid <=> 3-(4'-Methylthio)butylmalic acid (R08628, EC 4.2.1.170). Catalysed by 3-isopropylmalate/(R)-2-methylmalate dehydratase large subunit: bpln_1g04010, bpln_1g04090, bpln_2g17830, bpln_2g18870.
2-(5'-Methylthio)pentylmalic acid <=> 3-(5'-Methylthio)pentylmalic acid (R08634, EC 4.2.1.170). Catalysed by 3-isopropylmalate/(R)-2-methylmalate dehydratase large subunit: bpln_1g04010, bpln_1g04090, bpln_2g17830, bpln_2g18870.
2-(6'-Methylthio)hexylmalic acid <=> 3-(6'-Methylthio)hexylmalic acid (R08641, EC 4.2.1.170). Catalysed by 3-isopropylmalate/(R)-2-methylmalate dehydratase large subunit: bpln_1g04010, bpln_1g04090, bpln_2g17830, bpln_2g18870.
2-(7'-Methylthio)heptylmalic acid <=> 3-(7'-Methylthio)heptylmalic acid (R08645, EC 4.2.1.170). Catalysed by 3-isopropylmalate/(R)-2-methylmalate dehydratase large subunit: bpln_1g04010, bpln_1g04090, bpln_2g17830, bpln_2g18870.

[Modules complete in this genome]
Valine/isoleucine biosynthesis, pyruvate => valine / 2-oxobutanoate => isoleucine (M00019)
Ornithine biosynthesis, glutamate => ornithine (M00028)
Citrate cycle, first carbon oxidation, oxaloacetate => 2-oxoglutarate (M00010)
Citrate cycle, second carbon oxidation, 2-oxoglutarate => oxaloacetate (M00011)
Leucine biosynthesis, 2-oxoisovalerate => 2-oxoisocaproate (M00432)
Pyruvate oxidation, pyruvate => acetyl-CoA (M00307)
